One subsystem of bin23.fa_assembly.RAST.mdl (vicru93/Community-scale-metabolic-modelling-in-AD), a genome-scale metabolic model of an organism or community that the file does not name: 12 reactions and 33 genes.
The model file names no subsystems; reactions are grouped by the subsystem or pathway that their identifiers have in BiGG, VMH, KEGG or MetaCyc, so a group may be only a fragment of its pathway.

1. ATP:D-ribose 5-phosphotransferase, EC 2.7.1.15
   ATP + D-Ribose -> ADP + H+ + ribose-5-phosphate  (cytosol)
   Genes: bin23.fa_assembly.RAST.CDS.1735_mRNA and bin23.fa_assembly.RAST.CDS.1735 and bin23.fa_assembly.RAST.CDS.863 and bin23.fa_assembly.RAST.CDS.863_mRNA
   Rhea 13698, 13700; KEGG R01051; MetaNetX MNXR106804, MNXR140148

2. D-ribose-5-phosphate aldose-ketose-isomerase, EC 5.3.1.6
   ribose-5-phosphate <-> D-Ribulose5-phosphate  (cytosol)
   Genes: bin23.fa_assembly.RAST.CDS.1734 and bin23.fa_assembly.RAST.CDS.895_mRNA and bin23.fa_assembly.RAST.CDS.2636 and bin23.fa_assembly.RAST.CDS.1734_mRNA and bin23.fa_assembly.RAST.CDS.895 and bin23.fa_assembly.RAST.CDS.2636_mRNA
   Rhea 14660; KEGG R01056; MetaNetX MNXR106809

3. D-Ribulose-5-phosphate 3-epimerase, EC 5.1.3.1
   D-Ribulose5-phosphate <-> D-Xylulose5-phosphate  (cytosol)
   Genes: bin23.fa_assembly.RAST.CDS.1729 and bin23.fa_assembly.RAST.CDS.1729_mRNA
   Rhea 13680; KEGG R01529; MetaNetX MNXR104083

4. Sedoheptulose-7-phosphate:D-glyceraldehyde-3-phosphate glycolaldehyde transferase, EC 2.2.1.1
   Glyceraldehyde3-phosphate + Sedoheptulose7-phosphate <-> ribose-5-phosphate + D-Xylulose5-phosphate  (cytosol)
   Genes: (bin23.fa_assembly.RAST.CDS.481_mRNA and bin23.fa_assembly.RAST.CDS.481 and bin23.fa_assembly.RAST.CDS.1379_mRNA and bin23.fa_assembly.RAST.CDS.1379) or (bin23.fa_assembly.RAST.CDS.275_mRNA and bin23.fa_assembly.RAST.CDS.102 and bin23.fa_assembly.RAST.CDS.275 and bin23.fa_assembly.RAST.CDS.102_mRNA) or (bin23.fa_assembly.RAST.CDS.103 and bin23.fa_assembly.RAST.CDS.103_mRNA)
   Rhea 10511; KEGG R01641; MetaNetX MNXR107105

5. ATP:D-ribose-5-phosphate diphosphotransferase, EC 2.7.6.1
   ATP + ribose-5-phosphate -> AMP + H+ + PRPP  (cytosol)
   Rhea 15612; KEGG R01049; MetaNetX MNXR106802

6. ATP:2-dehydro-3-deoxy-D-gluconate 6-phosphotransferase, EC 2.7.1.45, 2.7.1.178
   ATP + 2-keto-3-deoxygluconate -> ADP + H+ + 2-Keto-3-deoxy-6-phosphogluconate  (cytosol)
   Genes: bin23.fa_assembly.RAST.CDS.1805_mRNA and bin23.fa_assembly.RAST.CDS.1805 and bin23.fa_assembly.RAST.CDS.932 and bin23.fa_assembly.RAST.CDS.932_mRNA
   Rhea 14798, 14800; KEGG R01541; MetaNetX MNXR138209

7. 2-dehydro-3-deoxy-D-gluconate-6-phosphate D-glyceraldehyde-3-phosphate-lyase, EC 4.1.2.-, 4.1.2.14
   2-Keto-3-deoxy-6-phosphogluconate -> Pyruvate + Glyceraldehyde3-phosphate  (cytosol)
   Genes: bin23.fa_assembly.RAST.CDS.2735
   Rhea 17090, 17092; KEGG R05605; MetaNetX MNXR97897

8. 2-dehydro-3-deoxy-D-gluconate D-glyceraldehyde-lyase (pyruvate-forming), EC 4.1.2.-, 4.1.2.51
   2-keto-3-deoxygluconate <-> Pyruvate + D-Glyceraldehyde  (cytosol)
   Genes: bin23.fa_assembly.RAST.CDS.2735
   Rhea 35586; KEGG R08570; MetaNetX MNXR139622

9. 2-deoxy-D-ribose-5-phosphate acetaldehyde-lyase (D-glyceraldehyde-3-phosphate-forming), EC 4.1.2.4
   deoxyribose-5-phosphate <-> Acetaldehyde + Glyceraldehyde3-phosphate  (cytosol)
   Genes: bin23.fa_assembly.RAST.CDS.2172_mRNA and bin23.fa_assembly.RAST.CDS.2172
   KEGG R01066; MetaNetX MNXR141859, MNXR97787

10. ATP:(R)-glycerate 2-phosphotransferase, EC 2.7.1.-, 2.7.1.165, 2.7.1.31
   ATP + Glycerate -> ADP + H+ + 2-Phospho-D-glycerate  (cytosol)
   Genes: bin23.fa_assembly.RAST.CDS.2640_mRNA and bin23.fa_assembly.RAST.CDS.2640
   Rhea 27378; KEGG R08572; MetaNetX MNXR142308, MNXR100329

11. Deoxyribokinase, EC 2.7.1.15
   ADP + H+ + deoxyribose-5-phosphate <-> ATP + Thyminose  (cytosol)
   Genes: bin23.fa_assembly.RAST.CDS.1735_mRNA and bin23.fa_assembly.RAST.CDS.1735 and bin23.fa_assembly.RAST.CDS.863 and bin23.fa_assembly.RAST.CDS.863_mRNA
   Rhea 30874; KEGG R02750; MetaNetX MNXR126494, MNXR141961

12. 6-Phospho-D-gluconate:NADP+ 2-oxidoreductase (decarboxylating), EC 1.1.1.44, 1.1.1.351
   NADP + 6-Phospho-D-gluconate -> NADPH + CO2 + D-Ribulose5-phosphate  (cytosol)
   Genes: bin23.fa_assembly.RAST.CDS.1155_mRNA and bin23.fa_assembly.RAST.CDS.1155
   Rhea 10119, 10117; KEGG R01528; MetaNetX MNXR100389

Genes: bin23.fa_assembly.RAST.CDS.2735, bin23.fa_assembly.RAST.CDS.1734, bin23.fa_assembly.RAST.CDS.895_mRNA, bin23.fa_assembly.RAST.CDS.2636, bin23.fa_assembly.RAST.CDS.1734_mRNA, bin23.fa_assembly.RAST.CDS.895, bin23.fa_assembly.RAST.CDS.2636_mRNA, bin23.fa_assembly.RAST.CDS.1735_mRNA, bin23.fa_assembly.RAST.CDS.1735, bin23.fa_assembly.RAST.CDS.863, bin23.fa_assembly.RAST.CDS.863_mRNA, bin23.fa_assembly.RAST.CDS.1805_mRNA, bin23.fa_assembly.RAST.CDS.1805, bin23.fa_assembly.RAST.CDS.932, bin23.fa_assembly.RAST.CDS.932_mRNA, bin23.fa_assembly.RAST.CDS.1729, bin23.fa_assembly.RAST.CDS.1729_mRNA, bin23.fa_assembly.RAST.CDS.2640_mRNA, bin23.fa_assembly.RAST.CDS.2640, bin23.fa_assembly.RAST.CDS.2172_mRNA, bin23.fa_assembly.RAST.CDS.2172, bin23.fa_assembly.RAST.CDS.1155_mRNA, bin23.fa_assembly.RAST.CDS.1155, bin23.fa_assembly.RAST.CDS.481_mRNA, bin23.fa_assembly.RAST.CDS.481, bin23.fa_assembly.RAST.CDS.1379_mRNA, bin23.fa_assembly.RAST.CDS.1379, bin23.fa_assembly.RAST.CDS.275_mRNA, bin23.fa_assembly.RAST.CDS.102, bin23.fa_assembly.RAST.CDS.275, bin23.fa_assembly.RAST.CDS.102_mRNA, bin23.fa_assembly.RAST.CDS.103, bin23.fa_assembly.RAST.CDS.103_mRNA

Subsystem: Pentose phosphate pathway